D-Glutamine and D-glutamate metabolism in Thermoclostridium stercorarium subsp. stercorarium DSM 8532
Subsystem of KBase model GCF_000331995.1, a genome-scale metabolic model of Thermoclostridium stercorarium subsp. stercorarium DSM 8532. It holds 3 reactions and 3 genes.
The model file names no subsystems; reactions are grouped by the subsystem or pathway that their identifiers have in BiGG, VMH, KEGG or MetaCyc, so a group may be only a fragment of its pathway.

1. UDP-N-acetylmuramate:L-alanine ligase (ADP-forming), EC 6.3.2.8
   ATP + L-Alanine + UDP-MurNAc -> ADP + Phosphate + H+ + UDP-N-acetylmuramoyl-L-alanine  (cytosol)
   Genes: CST_RS11705
   KEGG R03193

2. UDP-N-acetylmuramoyl-L-alanine:D-glutamate ligase(ADP-forming), EC 6.3.2.9
   ATP + D-Glutamate + UDP-N-acetylmuramoyl-L-alanine -> ADP + Phosphate + H+ + UDP-N-acetylmuramoyl-L-alanyl-D-glutamate  (cytosol)
   Genes: CST_RS07090
   KEGG R02783

3. glutamate racemase, EC 5.1.1.3
   L-Glutamate <-> D-Glutamate  (cytosol)
   Genes: CST_RS11835
   KEGG R00260

Genes: CST_RS11705, CST_RS07090, CST_RS11835